One subsystem of output_orthofinder_from_IAI1 (PaulineGHG/aucomana), a genome-scale metabolic model of an organism or community that the file does not name: 3 reactions and 4 genes.

1. D-arabinose 5-phosphate isomerase
   aldehydo-D-arabinose 5-phosphate <-> D-ribulose 5-phosphate  (cytosol)
   Genes: EcHS_A3390

2. 3-deoxy-D-manno-octulosonate 8-phosphate synthase
   D-arabinofuranose 5-phosphate + phosphoenolpyruvate + H2O -> 3-deoxy-D-manno-octulosonate 8-phosphate + phosphate  (cytosol)
   Genes: (EcHS_A1942) or (EcHS_A1320)

3. 3-deoxy-D-manno-octulosonate 8-phosphate phosphatase
   3-deoxy-D-manno-octulosonate 8-phosphate + H2O -> 3-deoxy-α-D-manno-2-octulosonate + phosphate  (cytosol)
   Genes: EcHS_A3391

Genes: EcHS_A3390, EcHS_A3391, EcHS_A1942, EcHS_A1320

Subsystem: CMP-8-amino-3,8-dideoxy-D-manno-octulosonate biosynthesis